# Metabolic pathways - Hymenobacter jejuensis (part 5 of 8)
KEGG pathway hyj01100
Organism: Hymenobacter jejuensis (Prokaryotes > Bacteria > Bacteroidota > Hymenobacter)
Derived from the reference map by orthology, which does not show that the pathway is active here.

## Coenzyme M biosynthesis (module M00358, partly present)
(2) (2R)-O-Phospho-3-sulfolactate <=> (2R)-3-Sulfolactate. (2R)-O-Phospho-3-sulfolactate + H2O <=> (2R)-3-Sulfolactate + Orthophosphate (R05789, EC 3.1.3.71). Catalysed by 2-phosphosulfolactate phosphatase: FHG12_13690.
(3) (2R)-3-Sulfolactate <=> 3-Sulfopyruvate. (2R)-3-Sulfolactate + NAD+ <=> 3-Sulfopyruvate + NADH + H+ (R07136, EC 1.1.1.37). Catalysed by malate dehydrogenase: mdh.
(4) 3-Sulfopyruvate <=> Sulfoacetaldehyde. Reaction R05774. No gene is listed for this step.
(5) Sulfoacetaldehyde <=> Coenzyme M. Reaction R09153. No gene is listed for this step.

## C10-C20 isoprenoid biosynthesis, bacteria (module M00364, partly present)
(1) Dimethylallyl diphosphate + Isopentenyl diphosphate <=> Geranyl diphosphate. Dimethylallyl diphosphate + Isopentenyl diphosphate <=> Diphosphate + Geranyl diphosphate (R01658, EC 2.5.1.1). Catalysed by geranylgeranyl diphosphate synthase, type II: FHG12_08125.
(2) Geranyl diphosphate + Isopentenyl diphosphate <=> trans,trans-Farnesyl diphosphate. Geranyl diphosphate + Isopentenyl diphosphate <=> Diphosphate + trans,trans-Farnesyl diphosphate (R02003, EC 2.5.1.10). Catalysed by geranylgeranyl diphosphate synthase, type II: FHG12_08125.
(3) trans,trans-Farnesyl diphosphate + Isopentenyl diphosphate <=> Geranylgeranyl diphosphate. trans,trans-Farnesyl diphosphate + Isopentenyl diphosphate <=> Diphosphate + Geranylgeranyl diphosphate (R02061, EC 2.5.1.29). Catalysed by geranylgeranyl diphosphate synthase, type II: FHG12_08125.

## Methionine degradation (module M00035, partly present)
(1) L-Methionine <=> S-Adenosyl-L-methionine. Orthophosphate + Diphosphate + S-Adenosyl-L-methionine <=> ATP + L-Methionine + H2O (R00177, EC 2.5.1.6). Catalysed by S-adenosylmethionine synthetase: FHG12_11315.
(2) S-Adenosyl-L-methionine <=> S-Adenosyl-L-homocysteine. Reaction R04858. No gene is listed for this step.
(3) S-Adenosyl-L-homocysteine <=> L-Homocysteine. S-Adenosyl-L-homocysteine + H2O <=> Adenosine + L-Homocysteine (R00192, EC 3.13.2.1). Catalysed by adenosylhomocysteinase: FHG12_11560.
(4) L-Serine + L-Homocysteine <=> L-Cystathionine. Reaction R01290 (FHG12_04900), as in step 1 of module M00338.

## C1-unit interconversion, prokaryotes (module M00140, partly present)
(1) Tetrahydrofolate <=> 5,10-Methylenetetrahydrofolate. 5,10-Methylenetetrahydrofolate + Glycine + H2O <=> Tetrahydrofolate + L-Serine (R00945, EC 2.1.2.1). Catalysed by glycine hydroxymethyltransferase: FHG12_08490.
(2) 5,10-Methylenetetrahydrofolate <=> 5,10-Methenyltetrahydrofolate. 5,10-Methylenetetrahydrofolate + NADP+ <=> 5,10-Methenyltetrahydrofolate + NADPH (R01220, EC 1.5.1.5). Catalysed by methylenetetrahydrofolate dehydrogenase (NADP+) / methenyltetrahydrofolate cyclohydrolase: FHG12_19160.
(3) 5,10-Methenyltetrahydrofolate <=> 10-Formyltetrahydrofolate. 5,10-Methenyltetrahydrofolate + H2O <=> 10-Formyltetrahydrofolate + H+ (R01655, EC 3.5.4.9). Catalysed by methylenetetrahydrofolate dehydrogenase (NADP+) / methenyltetrahydrofolate cyclohydrolase: FHG12_19160.
(4) 10-Formyltetrahydrofolate <=> Tetrahydrofolate. Reaction R00943. No gene is listed for this step.

## Coenzyme A biosynthesis, pantothenate => CoA (module M00120, partly present)
(1) Pantothenate <=> D-4'-Phosphopantothenate. ATP + Pantothenate <=> ADP + D-4'-Phosphopantothenate (R03018, EC 2.7.1.33). Catalysed by type III pantothenate kinase: FHG12_08060.
(2) D-4'-Phosphopantothenate <=> (R)-4'-Phosphopantothenoyl-L-cysteine. Reaction R04230 or R04231. No gene is listed for this step.
(3) (R)-4'-Phosphopantothenoyl-L-cysteine <=> Pantetheine 4'-phosphate. Reaction R03269. No gene is listed for this step.
(4) Pantetheine 4'-phosphate <=> Dephospho-CoA. ATP + Pantetheine 4'-phosphate <=> Diphosphate + Dephospho-CoA (R03035, EC 2.7.7.3). Catalysed by pantetheine-phosphate adenylyltransferase: coaD (FHG12_15150).
(5) Dephospho-CoA <=> CoA. ATP + Dephospho-CoA <=> ADP + CoA (R00130, EC 2.7.1.24). Catalysed by dephospho-CoA kinase: FHG12_07750.

## Propanoyl-CoA metabolism, propanoyl-CoA => succinyl-CoA (module M00741, partly present)
(1) Propanoyl-CoA <=> (S)-Methylmalonyl-CoA. ATP + Propanoyl-CoA + HCO3- <=> ADP + Orthophosphate + (S)-Methylmalonyl-CoA (R01859, EC 6.4.1.3). Catalysed by propionyl-CoA carboxylase beta subunit: FHG12_03765.
(2) (S)-Methylmalonyl-CoA <=> (R)-Methylmalonyl-CoA. (R)-Methylmalonyl-CoA <=> (S)-Methylmalonyl-CoA (R02765, EC 5.1.99.1). Catalysed by methylmalonyl-CoA/ethylmalonyl-CoA epimerase: mce (FHG12_15370).
(3) (R)-Methylmalonyl-CoA <=> Succinyl-CoA (R00833, EC 5.4.99.2). Catalysed by methylmalonyl-CoA mutase: scpA (FHG12_13235), FHG12_13240.

## Assimilatory sulfate reduction, sulfate => H2S (module M00176, partly present)
(1) Sulfate <=> Adenylyl sulfate. ATP + Sulfate <=> Diphosphate + Adenylyl sulfate (R00529, EC 2.7.7.4). Catalysed by sulfate adenylyltransferase subunit 1: FHG12_17660; sulfate adenylyltransferase subunit 2: FHG12_17665.
(2) Adenylyl sulfate <=> 3'-Phosphoadenylyl sulfate. Reaction R00509. No gene is listed for this step.
(3) 3'-Phosphoadenylyl sulfate <=> Sulfite. Thioredoxin + 3'-Phosphoadenylyl sulfate <=> Thioredoxin disulfide + Sulfite + Adenosine 3',5'-bisphosphate (R02021, EC 1.8.4.8). Catalysed by phosphoadenosine phosphosulfate reductase: FHG12_17670.
(4) Sulfite <=> Hydrogen sulfide. Hydrogen sulfide + 3 NADP+ + 3 H2O <=> Sulfite + 3 NADPH + 3 H+ (R00858, EC 1.8.1.2). Catalysed by sulfite reductase (NADPH) flavoprotein alpha-component: FHG12_17650; sulfite reductase (NADPH) hemoprotein beta-component: FHG12_17640.

## Isoleucine biosynthesis, pyruvate => 2-oxobutanoate (module M00535, partly present)
(1) Pyruvate <=> (R)-2-Methylmalate. Reaction R07399. No gene is listed for this step.
(2) (R)-2-Methylmalate <=> 2-Methylmaleate. (R)-2-Methylmalate <=> 2-Methylmaleate + H2O (R03896, EC 4.2.1.35). Catalysed by 3-isopropylmalate/(R)-2-methylmalate dehydratase large subunit: leuC; 3-isopropylmalate/(R)-2-methylmalate dehydratase small subunit: leuD.
(3) 2-Methylmaleate <=> D-erythro-3-Methylmalate. 2-Methylmaleate + H2O <=> D-erythro-3-Methylmalate (R03898, EC 4.2.1.35). Catalysed by 3-isopropylmalate/(R)-2-methylmalate dehydratase large subunit: leuC; 3-isopropylmalate/(R)-2-methylmalate dehydratase small subunit: leuD.
(4) D-erythro-3-Methylmalate <=> 2-Oxobutanoate. 2-Oxobutanoate + CO2 + NADH + H+ <=> D-erythro-3-Methylmalate + NAD+ (R00994, EC 1.1.1.85). Catalysed by 3-isopropylmalate dehydrogenase: leuB.

## Serine biosynthesis, glycerate-3P => serine (module M00020, partly present)
(1) 3-Phospho-D-glycerate <=> 3-Phosphonooxypyruvate. 3-Phospho-D-glycerate + NAD+ <=> 3-Phosphonooxypyruvate + NADH + H+ (R01513, EC 1.1.1.95). Catalysed by D-3-phosphoglycerate dehydrogenase / 2-oxoglutarate reductase: serA (FHG12_14185), FHG12_20340.
(2) 3-Phosphonooxypyruvate <=> O-Phospho-L-serine. O-Phospho-L-serine + 2-Oxoglutarate <=> 3-Phosphonooxypyruvate + L-Glutamate (R04173, EC 2.6.1.52). Catalysed by phosphoserine aminotransferase: FHG12_19935.
(3) O-Phospho-L-serine <=> L-Serine. Reaction R00582. No gene is listed for this step.

## Polyamine biosynthesis, arginine => agmatine => putrescine => spermidine (module M00133, partly present)
(1) L-Arginine <=> Agmatine. L-Arginine <=> Agmatine + CO2 (R00566, EC 4.1.1.19). Catalysed by arginine decarboxylase: FHG12_14660.
(2) Agmatine <=> Putrescine. Agmatine + H2O <=> Putrescine + Urea (R01157, EC 3.5.3.11). Catalysed by agmatinase: FHG12_20430.
(3) New starting compound: S-Adenosyl-L-methionine <=> S-Adenosylmethioninamine. Reaction R00178. No gene is listed for this step.
(4) S-Adenosylmethioninamine + Putrescine <=> Spermidine. Reaction R01920. No gene is listed for this step.

## Assimilatory nitrate reduction, nitrate => ammonia (module M00531, partly present)
(1) Nitrate <=> Nitrite. Nitrite + H2O + 2 Oxidized ferredoxin <=> Nitrate + 2 Reduced ferredoxin (R00791, EC 1.7.7.2). Catalysed by ferredoxin-nitrate reductase: FHG12_13575.
(2) Nitrite <=> Ammonia. Ammonia + 3 NAD+ + 2 H2O <=> Nitrite + 3 NADH + 3 H+ (R00787, EC 1.7.1.15). Catalysed by nitrite reductase (NADH) large subunit: nirB (FHG12_13590); nitrite reductase (NADH) small subunit: nirD (FHG12_13585).

## Triacylglycerol biosynthesis (module M00089, partly present)
(1) sn-Glycerol 3-phosphate <=> 1-Acyl-sn-glycerol 3-phosphate. sn-Glycerol 3-phosphate + Acyl-CoA <=> 1-Acyl-sn-glycerol 3-phosphate + CoA (R00851, EC 2.3.1.15). Catalysed by glycerol-3-phosphate O-acyltransferase / dihydroxyacetone phosphate acyltransferase: FHG12_08350.
(2) 1-Acyl-sn-glycerol 3-phosphate <=> Phosphatidate. Phosphatidate + CoA <=> 1-Acyl-sn-glycerol 3-phosphate + Acyl-CoA (R02241, EC 2.3.1.51). Catalysed by 1-acyl-sn-glycerol-3-phosphate acyltransferase: FHG12_13650.
(3) Phosphatidate <=> 1,2-Diacyl-sn-glycerol. Reaction R02239. No gene is listed for this step.
(4) 1,2-Diacyl-sn-glycerol <=> Triacylglycerol. Reaction R02251. No gene is listed for this step.

## GDP-DDmanHep biosynthesis, sedoheptulose-7P => GDP-DDmanHep (module M01028, partly present)
(1) Sedoheptulose 7-phosphate <=> D-glycero-alpha-D-manno-Heptose 7-phosphate (R09769, EC 5.3.1.28). Catalysed by D-sedoheptulose 7-phosphate isomerase: lpcA.
(2) D-glycero-alpha-D-manno-Heptose 7-phosphate <=> D-glycero-alpha-D-manno-Heptose 1,7-bisphosphate. Reaction R09770. No gene is listed for this step.
(3) D-glycero-alpha-D-manno-Heptose 1,7-bisphosphate <=> D-glycero-alpha-D-manno-Heptose 1-phosphate. D-glycero-alpha-D-manno-Heptose 1,7-bisphosphate + H2O <=> D-glycero-alpha-D-manno-Heptose 1-phosphate + Orthophosphate (R09771, EC 3.1.3.83). Catalysed by D-glycero-D-manno-heptose 1,7-bisphosphate phosphatase: FHG12_14655.
(4) D-glycero-alpha-D-manno-Heptose 1-phosphate <=> GDP-D-glycero-alpha-D-manno-heptose. Reaction R09772. No gene is listed for this step.

## Lutein biosynthesis, plants, lycopene => lutein (module M01040, partly present)
(1) Lycopene <=> delta-Carotene. Reaction R06963. No gene is listed for this step.
(2) delta-Carotene <=> alpha-Carotene (R06962, EC 5.5.1.19). Catalysed by lycopene beta-cyclase: FHG12_07245.
(3) alpha-Carotene <=> Zeinoxanthin. alpha-Carotene + 2 Reduced ferredoxin + H+ + Oxygen <=> Zeinoxanthin + 2 Oxidized ferredoxin + H2O (R07530, EC 1.14.15.24). Catalysed by beta-carotene 3-hydroxylase: FHG12_02855.
(4) Zeinoxanthin <=> Lutein. Reaction R07531. No gene is listed for this step.

## Further reactions
Delta7-Avenasterol <=> 5-Dehydroavenasterol. Delta7-Avenasterol + 2 Ferrocytochrome b5 + Oxygen + 2 H+ <=> 5-Dehydroavenasterol + 2 Ferricytochrome b5 + 2 H2O (R07486, EC 1.14.19.20). Catalysed by Delta7-sterol 5-desaturase: FHG12_18885.
Episterol <=> 5-Dehydroepisterol. Episterol + 2 Ferrocytochrome b5 + Oxygen + 2 H+ <=> 5-Dehydroepisterol + 2 Ferricytochrome b5 + 2 H2O (R07491, EC 1.14.19.20). Catalysed by Delta7-sterol 5-desaturase: FHG12_18885.
3-Oxopropanoate <=> 3-Hydroxypropanoate. 3-Hydroxypropanoate + NADP+ <=> 3-Oxopropanoate + NADPH + H+ (R09289, EC 1.1.1.-). Catalysed by 3-hydroxy acid dehydrogenase / malonic semialdehyde reductase: FHG12_19975.
3-Hydroxypropionyl-CoA <=> Propenoyl-CoA. 3-Hydroxypropionyl-CoA <=> Propenoyl-CoA + H2O (R03045, EC 4.2.1.17). Catalysed by enoyl-CoA hydratase: FHG12_20020.
Lathosterol <=> 7-Dehydrocholesterol. Lathosterol + 2 Ferrocytochrome b5 + Oxygen + 2 H+ <=> 7-Dehydrocholesterol + 2 Ferricytochrome b5 + 2 H2O (R07215, EC 1.14.19.20). Catalysed by Delta7-sterol 5-desaturase: FHG12_18885.
Catechol <=> 2-Hydroxymuconate semialdehyde. Catechol + Oxygen <=> 2-Hydroxymuconate semialdehyde (R00816, EC 1.13.11.2). Catalysed by catechol 2,3-dioxygenase: FHG12_01990.
2-Hydroxymuconate semialdehyde <=> 2-Hydroxymuconate. 2-Hydroxymuconate semialdehyde + NAD+ + H2O <=> 2-Hydroxymuconate + NADH + H+ (R02762, EC 1.2.1.85). Catalysed by aminomuconate-semialdehyde/2-hydroxymuconate-6-semialdehyde dehydrogenase: FHG12_07405.
4-Methylcatechol <=> 2-Hydroxy-5-methyl-cis,cis-muconic semialdehyde. 4-Methylcatechol + Oxygen <=> 2-Hydroxy-5-methyl-cis,cis-muconic semialdehyde (R05295, EC 1.13.11.2). Catalysed by catechol 2,3-dioxygenase: FHG12_01990.
2-Hydroxy-5-methyl-cis,cis-muconic semialdehyde <=> 2-Hydroxy-5-methyl-cis,cis-muconate. 2-Hydroxy-5-methyl-cis,cis-muconic semialdehyde + NAD+ + H2O <=> 2-Hydroxy-5-methyl-cis,cis-muconate + NADH + H+ (R05353, EC 1.2.1.85). Catalysed by aminomuconate-semialdehyde/2-hydroxymuconate-6-semialdehyde dehydrogenase: FHG12_07405.
3-Oxo-OPC8-CoA <=> OPC6-CoA. OPC6-CoA + Acetyl-CoA <=> CoA + 3-Oxo-OPC8-CoA (R07891, EC 2.3.1.16). Catalysed by acetyl-CoA acyltransferase: FHG12_06135.
3-Oxo-OPC6-CoA <=> OPC4-CoA. OPC4-CoA + Acetyl-CoA <=> CoA + 3-Oxo-OPC6-CoA (R07895, EC 2.3.1.16). Catalysed by acetyl-CoA acyltransferase: FHG12_06135.
3-Oxo-OPC4-CoA <=> (+)-7-Isojasmonic acid CoA. (+)-7-Isojasmonic acid CoA + Acetyl-CoA <=> CoA + 3-Oxo-OPC4-CoA (R07899, EC 2.3.1.16). Catalysed by acetyl-CoA acyltransferase: FHG12_06135.
Pyruvate <=> Oxaloacetate. ATP + Pyruvate + HCO3- <=> ADP + Orthophosphate + Oxaloacetate (R00344, EC 6.4.1.1). Catalysed by pyruvate carboxylase: FHG12_00500.
(2S)-Ethylmalonyl-CoA <=> (2R)-Ethylmalonyl-CoA (R09979, EC 5.1.99.1). Catalysed by methylmalonyl-CoA/ethylmalonyl-CoA epimerase: mce.
2-Oxoglutarate <=> L-Glutamate. L-Glutamate + NADP+ + H2O <=> 2-Oxoglutarate + Ammonia + NADPH + H+ (R00248, EC 1.4.1.13, 1.4.1.3). Catalysed by glutamate dehydrogenase (NAD(P)+): FHG12_07560; glutamate synthase (NADPH) large chain: gltB (FHG12_20530); glutamate synthase (NADPH) small chain: FHG12_20535.
D-Erythrose 4-phosphate + Glycerone phosphate <=> Sedoheptulose 1,7-bisphosphate. Sedoheptulose 1,7-bisphosphate <=> Glycerone phosphate + D-Erythrose 4-phosphate (R01829, EC 4.1.2.13). Catalysed by fructose-bisphosphate aldolase, class II: fbaA; fructose-bisphosphate aldolase, class I: FHG12_12745.
Uroporphyrinogen III <=> Precorrin 2. 2 S-Adenosyl-L-methionine + Uroporphyrinogen III <=> 2 S-Adenosyl-L-homocysteine + Precorrin 2 (R03194, EC 2.1.1.107). Catalysed by uroporphyrin-III C-methyltransferase: cobA (FHG12_13595), cobA (FHG12_17655).
(S)-3-Hydroxy-3-methylglutaryl-CoA <=> (R)-Mevalonate. (R)-Mevalonate + CoA + 2 NADP+ <=> (S)-3-Hydroxy-3-methylglutaryl-CoA + 2 NADPH + 2 H+ (R02082, EC 1.1.1.34). Catalysed by hydroxymethylglutaryl-CoA reductase (NADPH): FHG12_09680.
(5S,6S)-6-Amino-5-hydroxycyclohexa-1,3-diene-1-carboxylate <=> (1R,6S)-6-Amino-5-oxocyclohex-2-ene-1-carboxylate (R09707, EC 5.3.3.17). Catalysed by trans-2,3-dihydro-3-hydroxyanthranilate isomerase: FHG12_16195.
5-Oxopentanoate <=> Glutarate. 5-Oxopentanoate + NAD+ + H2O <=> Glutarate + NADH + H+ (R02401, EC 1.2.1.20). Catalysed by succinate-semialdehyde dehydrogenase / glutarate-semialdehyde dehydrogenase: FHG12_20280.
Glutaryl-CoA <=> Crotonoyl-CoA. Glutaryl-CoA + Electron-transferring flavoprotein <=> Crotonoyl-CoA + Reduced electron-transferring flavoprotein + CO2 (R02488, EC 1.3.8.6). Catalysed by glutaryl-CoA dehydrogenase: FHG12_12290.
L-2-Aminoadipate 6-semialdehyde <=> L-2-Aminoadipate (R13037). Catalysed by L-aminoadipate-semialdehyde dehydrogenase: FHG12_11985.
Hydroxypyruvate <=> D-Glycerate. D-Glycerate + NAD+ <=> Hydroxypyruvate + NADH + H+ (R01388, EC 1.1.1.81). Catalysed by glyoxylate/hydroxypyruvate reductase: FHG12_00770.
2-Phosphoglycolate <=> Glycolate. 2-Phosphoglycolate + H2O <=> Glycolate + Orthophosphate (R01334, EC 3.1.3.18). Catalysed by phosphoglycolate phosphatase: FHG12_14395.
Hydroxypyruvate <=> D-Glycerate. D-Glycerate + NADP+ <=> Hydroxypyruvate + NADPH + H+ (R01392, EC 1.1.1.79, 1.1.1.81). Catalysed by glyoxylate/hydroxypyruvate reductase: FHG12_00770.
Uridine <=> alpha-D-Ribose 1-phosphate. Uridine + Orthophosphate <=> Uracil + alpha-D-Ribose 1-phosphate (R01876, EC 2.4.2.3). Catalysed by uridine phosphorylase: FHG12_19885.
Thiamin monophosphate <=> Thiamin diphosphate. ATP + Thiamin monophosphate <=> ADP + Thiamin diphosphate (R00617, EC 2.7.4.16). Catalysed by thiamine-monophosphate kinase: thiL (FHG12_15475).
2-Methoxy-6-all-trans-polyprenyl-1,4-benzoquinol <=> 5-Methoxy-2-methyl-3-(all-trans-polyprenyl)benzene-1,4-diol. S-Adenosyl-L-methionine + 2-Methoxy-6-all-trans-polyprenyl-1,4-benzoquinol <=> S-Adenosyl-L-homocysteine + 5-Methoxy-2-methyl-3-(all-trans-polyprenyl)benzene-1,4-diol (R09737, EC 2.1.1.201). Catalysed by demethylmenaquinone methyltransferase / 2-methoxy-6-polyprenyl-1,4-benzoquinol methylase: ubiE.
D-Xylulose <=> D-Xylulose 5-phosphate. ATP + D-Xylulose <=> ADP + D-Xylulose 5-phosphate (R01639, EC 2.7.1.17). Catalysed by xylulokinase: FHG12_09220.
Cob(II)yrinate a,c diamide <=> Adenosyl cobyrinate a,c diamide. 2 ATP + 2 Cob(II)yrinate a,c diamide + [Reduced NADPH---hemoprotein reductase] <=> 2 Triphosphate + 2 Adenosyl cobyrinate a,c diamide + [Oxidized NADPH---hemoprotein reductase] (R12184, EC 2.5.1.17). Catalysed by cob(I)alamin adenosyltransferase: FHG12_13630.
(GlcA)2 (GlcNAc)1 (S)1 <=> (GlcA)1 (GlcNAc)1 (S)1. G13040 + H2O <=> G09660 + D-Glucuronate (R07818, EC 3.2.1.31). Catalysed by beta-glucuronidase: FHG12_03540.
3,4-Dihydroxy-L-phenylalanine <=> 4,5-seco-Dopa. 3,4-Dihydroxy-L-phenylalanine + Oxygen <=> 4,5-seco-Dopa (R08836, EC 1.13.11.-). Catalysed by 4,5-DOPA dioxygenase extradiol: ygiD (FHG12_16085).
(2S,3R)-3-Hydroxybutane-1,2,3-tricarboxylate <=> Succinate. (2S,3R)-3-Hydroxybutane-1,2,3-tricarboxylate <=> Pyruvate + Succinate (R00409, EC 4.1.3.30). Catalysed by isocitrate/methylisocitrate lyase: aceA.
Oxaloacetate <=> L-Aspartate. L-Aspartate + 2-Oxoglutarate <=> Oxaloacetate + L-Glutamate (R00355, EC 2.6.1.1). Catalysed by aspartate aminotransferase: FHG12_03125, FHG12_05060, FHG12_15225, FHG12_17595.
Coenzyme M 7-mercaptoheptanoylthreonine-phosphate heterodisulfide <=> Coenzyme B + Coenzyme M. Coenzyme M 7-mercaptoheptanoylthreonine-phosphate heterodisulfide + Dihydromethanophenazine <=> Coenzyme B + Coenzyme M + Methanophenazine (R04540, EC 1.8.98.1). Catalysed by heterodisulfide reductase subunit D: FHG12_07860.
Anthraniloyl-CoA <=> 2-Methylquinolin-4-ol. Anthraniloyl-CoA + 2 Malonyl-CoA <=> 2-Methylquinolin-4-ol + 3 CO2 + 3 CoA (R12049, EC 2.3.1.-). Catalysed by acyl carrier protein: FHG12_04380, FHG12_06495.
Indoleglycerol phosphate <=> Indole. Indoleglycerol phosphate <=> Indole + D-Glyceraldehyde 3-phosphate (R02340, EC 4.2.1.20). Catalysed by tryptophan synthase alpha chain: FHG12_00575; tryptophan synthase beta chain: trpB.
Acetate <=> Acetyl-CoA. ATP + Acetate + CoA <=> AMP + Diphosphate + Acetyl-CoA (R00235, EC 6.2.1.1). Catalysed by acetyl-CoA synthetase: acs (FHG12_19705).
5,10-Methylenetetrahydrofolate <=> 5-Methyltetrahydrofolate. 5-Methyltetrahydrofolate + NAD+ <=> 5,10-Methylenetetrahydrofolate + NADH + H+ (R07168, EC 1.5.1.54). Catalysed by methylenetetrahydrofolate reductase (NADH): metF (FHG12_09455).
2-Oxo-3-hydroxy-4-phosphobutanoate <=> O-Phospho-4-hydroxy-L-threonine. O-Phospho-4-hydroxy-L-threonine + 2-Oxoglutarate <=> 2-Oxo-3-hydroxy-4-phosphobutanoate + L-Glutamate (R05085, EC 2.6.1.52). Catalysed by phosphoserine aminotransferase: FHG12_19935.
3-Amino-2-oxopropyl phosphate <=> Pyridoxine phosphate. 3-Amino-2-oxopropyl phosphate + 1-Deoxy-D-xylulose 5-phosphate <=> Pyridoxine phosphate + Orthophosphate + 2 H2O (R05838, EC 2.6.99.2). Catalysed by pyridoxine 5-phosphate synthase: FHG12_06340.
Pyridoxine phosphate <=> Pyridoxal phosphate. Pyridoxine phosphate + Oxygen <=> Hydrogen peroxide + Pyridoxal phosphate (R00278, EC 1.4.3.5). Catalysed by pyridoxamine 5'-phosphate oxidase: pdxH (FHG12_18420).
Thiamin monophosphate <=> Thiamine. Thiamin monophosphate + H2O <=> Thiamine + Orthophosphate (R02135, EC 3.1.3.100). Catalysed by ribosome biogenesis GTPase / thiamine phosphate phosphatase: rsgA (FHG12_20040).
L-Tryptophan <=> Tryptamine. L-Tryptophan <=> Tryptamine + CO2 (R00685, EC 4.1.1.105, 4.1.1.28). Catalysed by aromatic-L-amino-acid/L-tryptophan decarboxylase: FHG12_02930.
UDP-N-acetyl-alpha-D-glucosamine <=> UDP-2-acetamido-2,6-dideoxy-beta-L-arabino-hexos-4-ulose. UDP-N-acetyl-alpha-D-glucosamine <=> UDP-2-acetamido-2,6-dideoxy-beta-L-arabino-hexos-4-ulose + H2O (R09697, EC 4.2.1.115). Catalysed by UDP-N-acetylglucosamine 4,6-dehydratase: pseB (FHG12_00175).
2-trans,6-trans-Farnesal <=> Farnesoic acid. 2-trans,6-trans-Farnesal + NAD+ + H2O <=> Farnesoic acid + NADH + H+ (R08146, EC 1.2.1.3). Catalysed by aldehyde dehydrogenase (NAD+): FHG12_10370.
L-Threonine <=> 2-Oxobutanoate. L-Threonine <=> 2-Oxobutanoate + Ammonia (R00996, EC 4.3.1.19). Catalysed by threonine dehydratase: ilvA (FHG12_17715).
(Gal)1 (GlcNAc)2 (S)1 <=> (Gal)1 (GlcNAc)1 (S)1. G13074 + H2O <=> G01391 + N-Acetyl-D-glucosamine (R07809, EC 3.2.1.52). Catalysed by hexosaminidase: FHG12_13920.
(Gal)1 (GlcNAc)2 (S)2 <=> (Gal)1 (GlcNAc)1 (S)1. G13073 + H2O <=> G01391 + N-Acetyl-D-glucosamine 6-sulfate (R07810, EC 3.2.1.52). Catalysed by hexosaminidase: FHG12_13920.
7,8-Dihydroneopterin 3'-triphosphate <=> 6-Pyruvoyltetrahydropterin. 7,8-Dihydroneopterin 3'-triphosphate <=> 6-Pyruvoyltetrahydropterin + Triphosphate (R04286, EC 4.2.3.12). Catalysed by 6-pyruvoyltetrahydropterin/6-carboxytetrahydropterin synthase: FHG12_12995, FHG12_14525.
L-Tyrosine <=> Tyramine. L-Tyrosine <=> Tyramine + CO2 (R00736, EC 4.1.1.28). Catalysed by aromatic-L-amino-acid/L-tryptophan decarboxylase: FHG12_02930.
Ammonia <=> L-Glutamine. ATP + L-Glutamate + Ammonia <=> ADP + Orthophosphate + L-Glutamine (R00253, EC 6.3.1.2). Catalysed by glutamine synthetase: FHG12_03890, FHG12_17930.
UDP-2,4-bis(acetamido)-2,4,6-trideoxy-beta-L-altropyranose <=> 2,4-Bis(acetamido)-2,4,6-trideoxy-beta-L-altropyranose. UDP-2,4-bis(acetamido)-2,4,6-trideoxy-beta-L-altropyranose + H2O <=> 2,4-Bis(acetamido)-2,4,6-trideoxy-beta-L-altropyranose + UDP (R09834, EC 3.6.1.57). Catalysed by UDP-2,4-diacetamido-2,4,6-trideoxy-beta-L-altropyranose hydrolase: pseG (FHG12_00190).
N-Acetylornithine <=> L-Ornithine. N-Acetylornithine + H2O <=> Acetate + L-Ornithine (R00669, EC 3.5.1.16). Catalysed by acetylornithine deacetylase: FHG12_09665.
L-Arginine <=> L-Ornithine + Urea. L-Arginine + H2O <=> L-Ornithine + Urea (R00551, EC 3.5.3.1). Catalysed by arginase: rocF (FHG12_14665).
3-Oxopropanoate <=> Acetyl-CoA. 3-Oxopropanoate + CoA + NAD+ <=> Acetyl-CoA + CO2 + NADH + H+ (R00705, EC 1.2.1.18, 1.2.1.27). Catalysed by malonate-semialdehyde dehydrogenase (acetylating) / methylmalonate-semialdehyde dehydrogenase: FHG12_17210.
3-Oxopropanoate <=> Acetyl-CoA. 3-Oxopropanoate + CoA + NADP+ <=> Acetyl-CoA + CO2 + NADPH + H+ (R00706, EC 1.2.1.18). Catalysed by malonate-semialdehyde dehydrogenase (acetylating) / methylmalonate-semialdehyde dehydrogenase: FHG12_17210.
Dihydroceramide <=> N-Acylsphingosine. Dihydroceramide + 2 Ferrocytochrome b5 + Oxygen + 2 H+ <=> N-Acylsphingosine + 2 Ferricytochrome b5 + 2 H2O (R06519, EC 1.14.19.17). Catalysed by sphingolipid 4-desaturase/C4-monooxygenase: FHG12_10855.
L-Ribulose 5-phosphate <=> D-Xylulose 5-phosphate (R05850, EC 5.1.3.4). Catalysed by L-ribulose-5-phosphate 4-epimerase: FHG12_15560.
Acetoacetate <=> (R)-3-Hydroxybutanoate. (R)-3-Hydroxybutanoate + NAD+ <=> Acetoacetate + NADH + H+ (R01361, EC 1.1.1.30). Catalysed by 3-hydroxybutyrate dehydrogenase: FHG12_01080.
L-Serine <=> Pyruvate. L-Serine <=> Pyruvate + Ammonia (R00220, EC 4.3.1.17, 4.3.1.19). Catalysed by L-serine dehydratase: sdaAA (FHG12_06550), sdaAB (FHG12_18355); threonine dehydratase: ilvA.
3-Aminopropanal <=> beta-Alanine. 3-Aminopropanal + NAD+ + H2O <=> beta-Alanine + NADH + H+ (R00904, EC 1.2.1.3). Catalysed by aldehyde dehydrogenase (NAD+): FHG12_10370.
8-Amino-7-(carboxyamino)nonanoate <=> Dethiobiotin. 8-Amino-7-(carboxyamino)nonanoate + ATP <=> Dethiobiotin + ADP + Orthophosphate (R12934, EC 6.3.3.3). Catalysed by dethiobiotin synthetase: bioD.
D-Glucose 1-phosphate <=> CDP-glucose. CTP + D-Glucose 1-phosphate <=> Diphosphate + CDP-glucose (R00956, EC 2.7.7.33). Catalysed by glucose-1-phosphate cytidylyltransferase: rfbF (FHG12_01730).
CDP-3,6-dideoxy-D-glucose <=> CDP-3,6-dideoxy-D-mannose (R04266, EC 5.1.3.10). Catalysed by CDP-paratose 2-epimerase: FHG12_18385.
L-Glutamate + L-Cysteine <=> gamma-L-Glutamyl-L-cysteine. ATP + L-Glutamate + L-Cysteine <=> ADP + Orthophosphate + gamma-L-Glutamyl-L-cysteine (R00894, EC 6.3.2.2). Catalysed by glutamate---cysteine ligase / carboxylate-amine ligase: FHG12_17495.
L-Histidine <=> Hercynine. L-Histidine + 3 S-Adenosyl-L-methionine + H+ <=> Hercynine + 3 S-Adenosyl-L-homocysteine (R01169, EC 2.1.1.44). Catalysed by L-histidine Nalpha-methyltransferase: egtD (FHG12_15230).
Decaprenol phosphate + UDP-N-acetyl-D-glucosamine <=> GlcNAc-pyrophosphoryldecaprenol. UDP-N-acetyl-D-glucosamine + Decaprenol phosphate <=> UMP + GlcNAc-pyrophosphoryldecaprenol (R12075, EC 2.7.8.35). Catalysed by UDP-GlcNAc:undecaprenyl-phosphate/decaprenyl-phosphate GlcNAc-1-phosphate transferase: FHG12_06680.
1D-myo-Inositol 3-phosphate <=> myo-Inositol. 1D-myo-Inositol 3-phosphate + H2O <=> myo-Inositol + Orthophosphate (R01187, EC 3.1.3.25). Catalysed by myo-inositol-1(or 4)-monophosphatase: FHG12_08445.
5-Hydroxy-L-tryptophan <=> Serotonin. 5-Hydroxy-L-tryptophan <=> Serotonin + CO2 (R02701, EC 4.1.1.28). Catalysed by aromatic-L-amino-acid/L-tryptophan decarboxylase: FHG12_02930.
3,4-Dihydroxy-L-phenylalanine <=> Dopamine. 3,4-Dihydroxy-L-phenylalanine <=> Dopamine + CO2 (R02080, EC 4.1.1.28). Catalysed by aromatic-L-amino-acid/L-tryptophan decarboxylase: FHG12_02930.
(S)-Malate <=> Pyruvate + CO2. (S)-Malate + NADP+ <=> Pyruvate + CO2 + NADPH + H+ (R00216, EC 1.1.1.40). Catalysed by malate dehydrogenase (oxaloacetate-decarboxylating)(NADP+): FHG12_11045, FHG12_20780.
2-Oxo-2,3-dihydrofuran-5-acetate <=> 3-Oxoadipate. 2-Oxo-2,3-dihydrofuran-5-acetate + H2O <=> 3-Oxoadipate (R02991, EC 3.1.1.24). Catalysed by 3-oxoadipate enol-lactonase: pcaD (FHG12_20750).
2,5-Dioxopentanoate <=> 2-Oxoglutarate. 2,5-Dioxopentanoate + NADP+ + H2O <=> 2-Oxoglutarate + NADPH + H+ (R00264, EC 1.2.1.3). Catalysed by aldehyde dehydrogenase (NAD+): FHG12_10370.
3-(Methylthio)propanoate <=> 3-(Methylthio)propanoyl-CoA. ATP + 3-(Methylthio)propanoate + CoA <=> AMP + Diphosphate + 3-(Methylthio)propanoyl-CoA (R10820, EC 6.2.1.44). Catalysed by 3-(methylthio)propionyl---CoA ligase: FHG12_14370.
1,6-Anhydro-N-acetyl-beta-muramate <=> N-Acetylmuramic acid 6-phosphate. ATP + 1,6-Anhydro-N-acetyl-beta-muramate + H2O <=> ADP + N-Acetylmuramic acid 6-phosphate (R12755, EC 2.7.1.170). Catalysed by anhydro-N-acetylmuramic acid kinase: FHG12_20845.
Prephenate <=> 3-(4-Hydroxyphenyl)pyruvate. Prephenate + NAD+ <=> 3-(4-Hydroxyphenyl)pyruvate + CO2 + NADH + H+ (R01728, EC 1.3.1.12). Catalysed by prephenate dehydrogenase: FHG12_08335.
Succinate semialdehyde <=> Succinate. Succinate semialdehyde + NAD+ + H2O <=> Succinate + NADH + H+ (R00713, EC 1.2.1.16). Catalysed by succinate-semialdehyde dehydrogenase / glutarate-semialdehyde dehydrogenase: FHG12_20280.
Succinate semialdehyde <=> Succinate. Succinate semialdehyde + NADP+ + H2O <=> Succinate + NADPH + H+ (R00714, EC 1.2.1.16, 1.2.1.79). Catalysed by succinate-semialdehyde dehydrogenase / glutarate-semialdehyde dehydrogenase: FHG12_20280.
alpha-D-Glucose 6-phosphate <=> D-Glucose 1-phosphate. D-Glucose 1-phosphate <=> alpha-D-Glucose 6-phosphate (R00959, EC 5.4.2.2). Catalysed by phosphoglucomutase: FHG12_15290.
Pectin <=> Pectate. Pectin + n H2O <=> n Methanol + Pectate (R02362, EC 3.1.1.11). Catalysed by pectinesterase: FHG12_00015, FHG12_00020.
L-Arogenate <=> L-Phenylalanine. L-Arogenate <=> L-Phenylalanine + H2O + CO2 (R00691, EC 4.2.1.51). Catalysed by prephenate dehydratase: FHG12_08325.
L-Glutamate 5-semialdehyde <=> L-Glutamate. L-Glutamate 5-semialdehyde + NADP+ + H2O <=> L-Glutamate + NADPH + H+ (R13148, EC 1.2.1.88). Catalysed by 1-pyrroline-5-carboxylate dehydrogenase: pruA (FHG12_05300).
myo-Inositol <=> D-Glucuronate. myo-Inositol + Oxygen <=> D-Glucuronate + H2O (R01184, EC 1.13.99.1). Catalysed by inositol oxygenase: FHG12_19475.
UDP-alpha-D-galactose <=> UDP-alpha-D-galactofuranose (R00505, EC 5.4.99.9). Catalysed by UDP-galactopyranose mutase: glf (FHG12_11945).
Hexadecanoic acid <=> Palmitoyl-CoA. ATP + Hexadecanoic acid + CoA <=> AMP + Palmitoyl-CoA + Diphosphate (R01280, EC 6.2.1.3). Catalysed by long-chain-fatty-acid---CoA ligase: FHG12_06150.
